Path2Models BMID000000142312: Tetracycline biosynthesis
Organism: Chlamydia trachomatis L2b/CV204
1 reaction and 4 genes.
The model assigns no subsystems; reactions are grouped by the KEGG pathway of their KEGG reaction, so a group may be only a fragment of its pathway. Arrows are two-way because the pipeline did not curate directions.

1. Acetyl-CoA:carbon-dioxide ligase (ADP-forming), EC 6.4.1.2
   H(+) + malonyl-CoA(5-) + ADP + phosphate <-> acetyl-CoA(4-) + ATP + bicarbonate  (intracellular)
   Genes: L2BCV204_00125 or L2BCV204_00126 or L2BCV204_00270 or L2BCV204_00298
   KEGG R00742

Genes: L2BCV204_00125, L2BCV204_00126, L2BCV204_00270, L2BCV204_00298